Model Exported from COBRA Toolbox (emilpaulitz/PCM): Riboflavin metabolism
Organism: an organism or community that the file does not name
16 reactions and 5 genes.

- NADP+ + FADH2 + 0.447825 prot_standard => NADPH + FAD; Flavin adenine dinucleotide + H+, proton in the chloroplast. FADH2:NADP+ oxidoreductase (reversible) (EC 1.5.1.30, 1.5.1.45), no gene assigned. Rhea 30151, 30152; KEGG R09520; MetaNetX MNXR192652. Added for modeling purpose. Some way of activating FAD must be present
- H2O, water + FAD; Flavin adenine dinucleotide + 3.06131e-06 prot_G00634 => Adenosine 5-monophosphate + FMN; Riboflavin-5-phosphate + 2 H+, proton in the chloroplast. FAD nucleotidohydrolase; 3.6.1.18, encoded by ATBay_0_2G41370. KEGG R00160; MetaNetX MNXR198816.
- Adenosine 5-triphosphate + FMN; Riboflavin-5-phosphate + H+, proton + 0.447825 prot_standard => Diphosphate, Pyrophosphate + FAD; Flavin adenine dinucleotide in the chloroplast. FAD synthase; 2.7.7.2, no gene assigned. KEGG R00161; MetaNetX MNXR198814.
- NADPH + FAD; Flavin adenine dinucleotide + H+, proton + 0.447825 prot_standard => NADP+ + FADH2 in the chloroplast. FADH2:NADP+ oxidoreductase (EC 1.5.1.30, 1.5.1.45), no gene assigned. Rhea 30151, 30152; KEGG R09520; MetaNetX MNXR192652. Added for modeling purpose. Some way of activating FAD must be present
- 2 Orthophosphate + Formate + H+, proton + 2,5-Diamino-6-(5-phospho-D-ribosylamino)pyrimidin-4(3H)-one + 0.0316596 prot_G01294 => 4 H2O, water + Guanosine triphosphate in the chloroplast. GTP 7,8-8,9-dihydrolase (diphosphate-forming) (reversible) (EC 3.5.4.25), encoded by ATBay_0_5G62820. Rhea 23704, 23705; KEGG R00425; MetaNetX MNXR198475.
- 4 H2O, water + Guanosine triphosphate + 0.0316596 prot_G01294 => 2 Orthophosphate + Formate + H+, proton + 2,5-Diamino-6-(5-phospho-D-ribosylamino)pyrimidin-4(3H)-one in the chloroplast. GTP 7,8-8,9-dihydrolase (diphosphate-forming) (EC 3.5.4.25), encoded by ATBay_0_5G62820. Rhea 23704, 23705; KEGG R00425; MetaNetX MNXR198475.
- Adenosine 5-triphosphate + H+, proton + Riboflavin + 0.447825 prot_standard => Adenosine 5-diphosphate + FMN; Riboflavin-5-phosphate in the chloroplast. riboflavin kinase; 2.7.1.26, no gene assigned. KEGG R00549; MetaNetX MNXR198808.
- NADPH + H+, proton + 5-Amino-6-(5'-phosphoribosylamino)uracil + 1.67493 prot_G01153 => NADP+ + 5-Amino-6-(5'-phospho-D-ribitylamino)uracil in the chloroplast. aminodioxyphosphoribosylaminopyrimidine reductase; 1.1.1.193, encoded by ATBay_0_4G27870. Rhea 17845, 17846; KEGG R03458; MetaNetX MNXR198874.
- H2O, water + 5-Amino-6-(5'-phospho-D-ribitylamino)uracil + 3.51756 prot_G01147 => Orthophosphate + 2 H+, proton + 5-Amino-6-(1-D-ribitylamino)uracil in the chloroplast. 5-amino-6-(5-phospho-D-ribitylamino)uracil phosphohydrolase (EC 3.1.3.104), encoded by ATBay_0_4G18640. Rhea 25197, 25198; KEGG R07280; MetaNetX MNXR198898.
- H2O, water + H+, proton + 2,5-Diamino-6-(5-phospho-D-ribosylamino)pyrimidin-4(3H)-one + 2.45614 prot_G01153 => 5-Amino-6-(5'-phosphoribosylamino)uracil + Ammonia in the chloroplast. diaminohydroxyphosphoribosylaminopyrimidine deaminase; 3.5.4.26, encoded by ATBay_0_4G27870. Rhea 21868, 21869; KEGG R03459; MetaNetX MNXR198551.
- 2 H2O, water + Orthophosphate + 2 H+, proton + 6,7-Dimethyl-8-(D-ribityl)lumazine + 0.447825 prot_standard => 5-Amino-6-(1-D-ribitylamino)uracil + L-3,4-Dihydroxybutan-2-one 4-phosphate in the chloroplast. lumazine synthase; 2.5.1.78 (reversible), no gene assigned. KEGG R04457; MetaNetX MNXR192629.
- 5-Amino-6-(1-D-ribitylamino)uracil + L-3,4-Dihydroxybutan-2-one 4-phosphate + 0.447825 prot_standard => 2 H2O, water + Orthophosphate + 2 H+, proton + 6,7-Dimethyl-8-(D-ribityl)lumazine in the chloroplast. lumazine synthase; 2.5.1.78, no gene assigned. KEGG R04457; MetaNetX MNXR192629.
- Orthophosphate + 2 H+, proton + 5-Amino-6-(1-D-ribitylamino)uracil + 3.51756 prot_G01147 => H2O, water + 5-Amino-6-(5'-phospho-D-ribitylamino)uracil in the chloroplast. 5-amino-6-(5-phospho-D-ribitylamino)uracil phosphohydrolase (reversible) (EC 3.1.3.104), encoded by ATBay_0_4G18640. Rhea 25197, 25198; KEGG R07280; MetaNetX MNXR198898.
- H+, proton + Ribulose 5-phosphate + 1.95385 prot_G01294 => Formate + L-3,4-Dihydroxybutan-2-one 4-phosphate in the chloroplast. D-ribulose 5-phosphate formate-lyase (L-3,4-dihydroxybutan-2-one 4-phosphate-forming) (EC 4.1.99.12), encoded by ATBay_0_5G62820. KEGG R07281; MetaNetX MNXR190886.
- 2 6,7-Dimethyl-8-(D-ribityl)lumazine + 249.053 prot_G00576 => Riboflavin + 5-Amino-6-(1-D-ribitylamino)uracil in the chloroplast. riboflavin synthase; 2.5.1.9, encoded by ATBay_0_2G20640. Rhea 20772, 20773; KEGG R00066; MetaNetX MNXR198700.
- Riboflavin [chloroplast] => Riboflavin [cytosol]. riboflavin transporter, no gene assigned. Riboflavin produced in chloroplasts and metabolized in plastid, cytosol, mitochondrion according to Sandoval et al 2008 ( 10.1074/jbc.M803416200 )